One subsystem of AGORA2 Salmonella enterica subsp enterica serovar Newport str CVM 35185, a genome-scale metabolic model of Salmonella enterica subsp enterica serovar Newport str CVM 35185, version 2.01: 6 reactions and 16 genes.

1. Oxaloacetate Decarboxylase, EC 1.1.1.38, 1.1.1.40, 4.1.1.-, 4.1.1.3
   H+ + Oxaloacetate => CO2 + Pyruvate  (cytosol)
   Genes: (SEEN185_RS25270 or SEEN185_RS32165 or SEEN185_RS32655) or (SEEN185_RS32650 or SEEN185_RS25290) or SEEN185_RS32645
   KEGG R00219; MetaNetX MNXR102097

2. Propanoate:CoA ligase (AMP-forming) irreversible
   ATP + H+ + Propionate => Propinol adenylate + Diphosphate  (cytosol)
   Genes: SEEN185_RS38420 or WP_000083877.1

3. Propinol Adenylate:Coa Ligase (AMP-Forming) Ec:6.2.1.17 Ec:6.2.1.1
   Propinol adenylate + CoA <=> AMP + H+ + Propanoyl-CoA  (cytosol)
   Genes: SEEN185_RS38420 or WP_000083877.1
   MetaNetX MNXR5630

4. ATP:(R)-Glycerate 3-Phosphotransferase Ec:2.7.1.31
   ATP + D-glycerate => 3-Phospho-D-glycerate + ADP + H+  (cytosol)
   Genes: (SEEN185_RS33475 or SEEN185_RS39940 or WP_000706493.1 or SEEN185_RS43530 or WP_000706377.1 or WP_000706323.1) or SEEN185_RS30080
   MetaNetX MNXR2756

5. Isocitrate:NADP+ Oxidoreductase (Decarboxylating) Ec:1.1.1.42
   Isocitrate + NADP+ <=> oxalatosuccinate(3-) + H+ + NADPH  (cytosol)
   Genes: SEEN185_RS31105
   KEGG R01899; MetaNetX MNXR105340

6. Oxalosuccinate:NADP+ Oxidoreductase (Decarboxylating) Ec:1.1.1.42
   oxalatosuccinate(3-) + H+ => 2-Oxoglutarate + CO2  (cytosol)
   Genes: SEEN185_RS31105
   KEGG R00268; MetaNetX MNXR105305

Genes: SEEN185_RS25270, SEEN185_RS32165, SEEN185_RS32655, SEEN185_RS32650, SEEN185_RS25290, SEEN185_RS32645, SEEN185_RS31105, SEEN185_RS38420, WP_000083877.1, SEEN185_RS33475, SEEN185_RS39940, WP_000706493.1, SEEN185_RS43530, WP_000706377.1, WP_000706323.1, SEEN185_RS30080

Subsystem: Unassigned